Pathway: Biosynthesis of nucleotide sugars - Tenacibaculum polynesiense
KEGG pathway tpoy01250
Organism: Tenacibaculum polynesiense (Prokaryotes > Bacteria > Bacteroidota > Tenacibaculum)
Projected from a reference pathway through KEGG orthologs, so not all of it need apply to this organism.
Only part of this genome's gene assignments is listed here.
Class: Pathway map

CMP-KDO biosynthesis, ribulose-5P => CMP-KDO (module M00063, complete in this genome):
1. D-Ribulose 5-phosphate => D-Arabinose 5-phosphate. Reaction R01530.
2. D-Arabinose 5-phosphate => 3-Deoxy-D-manno-octulosonate 8-phosphate. 3-Deoxy-D-manno-octulosonate 8-phosphate + Orthophosphate <=> Phosphoenolpyruvate + D-Arabinose 5-phosphate + H2O (R03254, EC 2.5.1.55). Catalysed by 2-dehydro-3-deoxyphosphooctonate aldolase (KDO 8-P synthase): kdsA (T19A14A_1016).
3. 3-Deoxy-D-manno-octulosonate 8-phosphate => 3-Deoxy-D-manno-octulosonate. Reaction R03350.
4. 3-Deoxy-D-manno-octulosonate => CMP-3-deoxy-D-manno-octulosonate. CTP + 3-Deoxy-D-manno-octulosonate <=> Diphosphate + CMP-3-deoxy-D-manno-octulosonate (R03351, EC 2.7.7.38). Catalysed by 3-deoxy-manno-octulosonate cytidylyltransferase (CMP-KDO synthetase): kdsB (T19A14A_2504).

UDP-GlcA/GalA biosynthesis, UDP-Glc => UDP-GlcA => UDP-GalA (module M00999, complete in this genome):
1. UDP-glucose => UDP-glucuronate. UDP-glucose + H2O + 2 NAD+ <=> UDP-glucuronate + 2 NADH + 2 H+ (R00286, EC 1.1.1.22). Catalysed by UDPglucose 6-dehydrogenase: udg (T19A14A_3248).
2. UDP-glucuronate <=> UDP-D-galacturonate (R01385, EC 5.1.3.6). Catalysed by UDP-glucuronate 4-epimerase: capI (T19A14A_3247).

Further reactions:
* D-Fructose 6-phosphate => D-Glucosamine 6-phosphate. L-Glutamine + D-Fructose 6-phosphate <=> L-Glutamate + D-Glucosamine 6-phosphate (R00768, EC 2.6.1.16). Catalysed by glutamine---fructose-6-phosphate transaminase (isomerizing): glmS (T19A14A_0284).
* UDP-N-acetyl-alpha-D-glucosamine => UDP-N-acetyl-3-(1-carboxyvinyl)-D-glucosamine. Phosphoenolpyruvate + UDP-N-acetyl-alpha-D-glucosamine <=> UDP-N-acetyl-3-(1-carboxyvinyl)-D-glucosamine + Orthophosphate (R00660, EC 2.5.1.7). Catalysed by UDP-N-acetylglucosamine 1-carboxyvinyltransferase: murA (T19A14A_2282).
* dTDP-glucose => dTDP-4-oxo-6-deoxy-D-glucose. dTDP-glucose <=> dTDP-4-oxo-6-deoxy-D-glucose + H2O (R06513, EC 4.2.1.46). Catalysed by dTDP-glucose 4,6-dehydratase: rfbB (T19A14A_3243).
* alpha-D-Glucose 6-phosphate => D-Glucose 1-phosphate. D-Glucose 1-phosphate <=> alpha-D-Glucose 6-phosphate (R00959, EC 5.4.2.2). Catalysed by phosphoglucomutase: pgcA (T19A14A_2145).
* UDP-glucuronate => UDP-D-xylose. UDP-glucuronate <=> UDP-D-xylose + CO2 (R01384, EC 4.1.1.35). Catalysed by UDP-glucuronate decarboxylase: T19A14A_2596.
* alpha-D-Galactose => alpha-D-Galactose 1-phosphate. ATP + alpha-D-Galactose <=> ADP + alpha-D-Galactose 1-phosphate (R01092, EC 2.7.1.6). Catalysed by galactokinase: galK (T19A14A_0890).
* UDP-N-acetyl-alpha-D-glucosamine <=> UDP-N-acetyl-D-mannosamine (R00420, EC 5.1.3.14). Catalysed by UDP-N-acetylglucosamine 2-epimerase (non-hydrolysing): wecB (T19A14A_3232).
* UDP-glucose <=> UDP-alpha-D-galactose (R00291, EC 5.1.3.2). Catalysed by UDP-glucose 4-epimerase: galE (T19A14A_3324).
* alpha-D-Glucose 6-phosphate <=> D-Fructose 6-phosphate (R13199, EC 5.3.1.9). Catalysed by glucose-6-phosphate isomerase: pgi (T19A14A_3604).

Modules complete in this genome:
* CMP-KDO biosynthesis, ribulose-5P => CMP-KDO (M00063)
* UDP-Gal biosynthesis, Gal => UDP-Gal (M00554)
* dTDP-L-Rha biosynthesis, Glc-1P => dTDP-L-Rha (M00793)
* UDP-GlcA/GalA biosynthesis, UDP-Glc => UDP-GlcA => UDP-GalA (M00999)
